Terpenoid backbone biosynthesis in Cetobacterium somerae ATCC BAA-474
Subsystem of 1319815.3 (emmamglass/ProbioticsAndWomensHealth), a genome-scale metabolic model of Cetobacterium somerae ATCC BAA-474. It holds 11 reactions and 11 genes.
The model file names no subsystems; reactions are grouped by the subsystem or pathway that their identifiers have in BiGG, VMH, KEGG or MetaCyc, so a group may be only a fragment of its pathway.
The model names genes by KEGG entries, such as fmo:C4N19_04510. These are probably homologs, not this organism's own genes.

1. (E)-4-hydroxy-3-methylbut-2-en-1-yl-diphosphate:oxidized ferredoxin, EC 1.17.7.1
   2-C-methyl-D-erythritol2-4-cyclodiphosphate + 2 H+ + 2 Reducedferredoxin <-> 1-Hydroxy-2-methyl-2-butenyl 4-diphosphate + H2O + 2 Oxidizedferredoxin  (cytosol)
   Genes: fmo:C4N19_04510

2. (E)-4-hydroxy-3-methylbut-2-en-1-yl diphosphate reductase, EC 1.17.1.2
   NADH + H+ + 1-Hydroxy-2-methyl-2-butenyl 4-diphosphate -> DMAPP + H2O + NAD  (cytosol)
   Genes: sth:STH1670 or tfr:BR63_04245 or ful:C4N20_04360

3. (2E,6E)-farnesyl diphosphate synthetase, EC 2.5.1.1
   Isopentenyldiphosphate + DMAPP -> PPi + H+ + Geranyldiphosphate  (cytosol)
   Genes: ipo:Ilyop_1438

4. (2E,6E)-farnesyl diphosphate synthase, EC 2.5.1.10
   Geranyldiphosphate + Isopentenyldiphosphate -> PPi + H+ + Farnesyldiphosphate  (cytosol)
   Genes: ipo:Ilyop_1438

5. Heppp Synthase, EC 2.5.1.30
   Farnesyldiphosphate + 4 Isopentenyldiphosphate -> all-trans-Heptaprenyl diphosphate + 4 PPi + 4 H+  (cytosol)
   Genes: sth:STH903 or fva:FV113G1_34040

6. Trans,Trans-Farnesyl-Diphosphate:Isopentenyl-Diphosphate Farnesyltranstransferase, EC 2.5.1.29
   Isopentenyldiphosphate + Farnesyldiphosphate -> Geranylgeranyl diphosphate + PPi + H+  (cytosol)
   Genes: ipo:Ilyop_1438

7. (E)-4-hydroxy-3-methylbut-2-en-1-yl diphosphate reductase, EC 1.17.1.2
   NADPH + H+ + 1-Hydroxy-2-methyl-2-butenyl 4-diphosphate -> H2O + NADP + Isopentenyldiphosphate  (cytosol)
   Genes: sth:STH1670 or tfr:BR63_04245 or ful:C4N20_04360

8. Di-Trans,Poly-Cis-Decaprenyl-Diphosphate:Isopentenyl-Diphosphate, EC 2.5.1.31
   7 Isopentenyldiphosphate + trans,trans,cis-Geranylgeranyl diphosphate -> 7 PPi + 7 H+ + Bactoprenyl diphosphate  (cytosol)
   Genes: ful:C4N20_06865

9. 1-Deoxy-D-xylulose-5-phosphate isomeroreductase, EC 1.1.1.267
   2-C-methyl-D-erythritol4-phosphate + NADP <-> NADPH + H+ + 1-deoxy-D-xylulose5-phosphate  (cytosol)
   Genes: fmo:C4N19_01870

10. Cdp-Me Kinase, EC 2.7.1.148
   4--cytidine5-diphospho-2-C-methyl-D-erythritol + ATP <-> 2-phospho-4--cytidine5-diphospho-2-C-methyl-D-erythritol + ADP + H+  (cytosol)
   Genes: fmo:C4N19_02570

11. 2-C-methyl-D-erythritol 2,4-cyclodiphosphate synthase, EC 4.6.1.12
   CMP + 2-C-methyl-D-erythritol2-4-cyclodiphosphate -> 2-phospho-4--cytidine5-diphospho-2-C-methyl-D-erythritol  (cytosol)
   Genes: fmo:C4N19_03975

Genes: ful:C4N20_06865, fmo:C4N19_04510, fmo:C4N19_01870, sth:STH1670, tfr:BR63_04245, ful:C4N20_04360, fmo:C4N19_02570, sth:STH903, fva:FV113G1_34040, ipo:Ilyop_1438, fmo:C4N19_03975